# Cardiolipin Biosynthesis CL(16:0/18:3(6Z,9Z,12Z)/20:0/20:5(5Z,8Z,11Z,14Z,17Z)) (SMP0083818, PW084836)

Organism: Caenorhabditis elegans
Category: Metabolite Pathway / Metabolic

## Description
Cardiolipin (CL) is an important component of the inner mitochondrial membrane where it constitutes about 20% of the total lipid composition. It is essential for the optimal function of numerous enzymes that are involved in mitochondrial energy metabolism (Wikipedia). Cardiolipin biosynthesis occurs mainly in the mitochondria, but there also exists an alternative synthesis route for CDP-diacylglycerol that takes place in the endoplasmic reticulum. This second route may supplement this pathway. All membrane-localized enzymes are coloured dark green in the image. First, dihydroxyacetone phosphate (or glycerone phosphate) from glycolysis is used by the cytosolic enzyme glycerol-3-phosphate dehydrogenase [NAD(+)] to synthesize sn-glycerol 3-phosphate. Second, the mitochondrial outer membrane enzyme glycerol-3-phosphate acyltransferase esterifies an acyl-group to the sn-1 position of sn-glycerol 3-phosphate to form 1-acyl-sn-glycerol 3-phosphate (lysophosphatidic acid or LPA). Third, the enzyme 1-acyl-sn-glycerol-3-phosphate acyltransferase converts LPA into phosphatidic acid (PA or 1,2-diacyl-sn-glycerol 3-phosphate) by esterifying an acyl-group to the sn-2 position of the glycerol backbone. PA is then transferred to the inner mitochondrial membrane to continue cardiolipin synthesis. Fourth, magnesium-dependent phosphatidate cytidylyltransferase catalyzes the conversion of PA into CDP-diacylglycerol. Fifth, CDP-diacylglycerol--glycerol-3-phosphate 3-phosphatidyltransferase synthesizes phosphatidylglycerophosphate (PGP). Sixth, phosphatidylglycerophosphatase and protein-tyrosine phosphatase dephosphorylates PGP to form phosphatidylglycerol (PG). Last, cardiolipin synthase catalyzes the synthesis of cardiolipin by transferring a phosphatidyl group from a second CDP-diacylglycerol to PG.

## Proteins
Probable glycerol-3-phosphate dehydrogenase 2 (gpdh-2, P34517); Probable cardiolipin synthase (CMP-forming) (crls-1, O01916); Uncharacterized protein (F13D11.3, Q19388); CDP-diacylglycerol--glycerol-3-phosphate 3-phosphatidyltransferase (pgs-1, Q9BL79); Phosphatidate cytidylyltransferase (cdgs-1, P53439); Putative 1-acyl-sn-glycerol-3-phosphate acyltransferase acl-1 (acl-1, Q93841); Probable glycerol-3-phosphate acyltransferase, mitochondrial (acl-6, Q22949)

## Metabolites
CDP-DG(16:0/18:3(6Z,9Z,12Z)); CDP-DG(20:0/20:5(5Z,8Z,11Z,14Z,17Z)); CL(16:0/18:3(6Z,9Z,12Z)/20:0/20:5(5Z,8Z,11Z,14Z,17Z)); Coenzyme A; Cytidine monophosphate; Cytidine triphosphate; Dihydroxyacetone phosphate; Glycerol 3-phosphate; Hydrogen Ion; LPA(16:0/0:0); NAD; NADH; PA(16:0/18:3(6Z,9Z,12Z)); PG(16:0/18:3(6Z,9Z,12Z)); PGP(16:0/18:3(6Z,9Z,12Z)); Palmityl-CoA; Phosphate; Pyrophosphate; Water; gamma-Linolenoyl-CoA

## Reactions and transport
1. NADH + Dihydroxyacetone phosphate + Hydrogen Ion => NAD + Glycerol 3-phosphate; catalyst: Glycerol-3-phosphate dehydrogenase [NAD(+)], cytoplasmic (gpdh-2)
2. Palmityl-CoA + Glycerol 3-phosphate => Coenzyme A + LPA(16:0/0:0); catalyst: Probable glycerol-3-phosphate acyltransferase, mitochondrial (acl-6)
3. LPA(16:0/0:0) + gamma-Linolenoyl-CoA => Coenzyme A + PA(16:0/18:3(6Z,9Z,12Z)); catalyst: Putative 1-acyl-sn-glycerol-3-phosphate acyltransferase acl-1 (acl-1)
4. Transport: PA(16:0/18:3(6Z,9Z,12Z)) [Mitochondrial Outer Membrane] => PA(16:0/18:3(6Z,9Z,12Z)) [Mitochondrial Inner Membrane]
5. PA(16:0/18:3(6Z,9Z,12Z)) + Cytidine triphosphate => CDP-DG(16:0/18:3(6Z,9Z,12Z)) + Pyrophosphate; catalyst: Phosphatidate cytidylyltransferase (cdgs-1); EC 2.7.7.41
6. CDP-DG(16:0/18:3(6Z,9Z,12Z)) + Glycerol 3-phosphate => Cytidine monophosphate + PGP(16:0/18:3(6Z,9Z,12Z)); catalyst: CDP-diacylglycerol--glycerol-3-phosphate 3-phosphatidyltransferase (pgs-1); EC 2.7.8.5
7. Water + PGP(16:0/18:3(6Z,9Z,12Z)) => PG(16:0/18:3(6Z,9Z,12Z)) + Phosphate; catalyst: Uncharacterized protein (F13D11.3)
8. CDP-DG(20:0/20:5(5Z,8Z,11Z,14Z,17Z)) + PG(16:0/18:3(6Z,9Z,12Z)) => Cytidine monophosphate + CL(16:0/18:3(6Z,9Z,12Z)/20:0/20:5(5Z,8Z,11Z,14Z,17Z)); catalyst: Probable cardiolipin synthase (CMP-forming) (crls-1)

## Linked pathways
Glycolysis via Dihydroxyacetone phosphate

## References
PMID 22409430, PMID 28978773, PMID 26121959, PMID 7906398, PMID 9851916, PMID 24449268